CDP-6-deoxy-D-gulose biosynthesis in an organism or community that the file does not name
Subsystem of GCA_010120595.1 (dienerlab/2026_strain_course), a genome-scale metabolic model of an organism or community that the file does not name. It holds 5 reactions and 2 genes.

1. alpha-D-Glucose 1-phosphate 1,6-phosphomutase, EC 5.4.2.2
   Glucose-1-phosphate <=> D-glucose-6-phosphate  (cytosol)
   Genes: CP038020_1_1358

2. D-Ribose 1,5-phosphomutase, EC 5.4.2.7
   Ribose 1-phosphate <=> ribose-5-phosphate  (cytosol)
   Genes: CP038020_1_1358 or CP038020_1_1655

3. alpha-D-Hexose 1-phosphate 1,6-phosphomutase, EC 5.4.2.2
   alpha-D-Hexose 1-phosphate <=> alpha-D-Hexose 6-phosphate  (cytosol)
   Genes: CP038020_1_1358

4. alpha-D-glucose 1,6-phosphomutase, EC 5.4.2.2
   Glucose-1-phosphate <=> beta-D-Glucose 6-phosphate  (cytosol)
   Genes: CP038020_1_1358

5. D-Ribose 1,5-phosphomutase, EC 5.4.2.7
   Ribose 1-phosphate <=> alpha-D-Ribose 5-phosphate  (cytosol)
   Genes: CP038020_1_1358 or CP038020_1_1655